Pathway: Oxidative phosphorylation - Rhizobium leguminosarum bv. trifolii WSM1325
KEGG pathway rlg00190
Organism: Rhizobium leguminosarum bv. trifolii WSM1325 (Prokaryotes > Bacteria > Alphaproteobacteria > Rhizobium)
Derived from the reference map by orthology, which does not show that the pathway is active here.
Class: Metabolism > Energy metabolism

## Reactions
Succinate + Quinone => Fumarate + Hydroquinone. Quinone + Succinate <=> Hydroquinone + Fumarate (R02164, EC 1.3.5.1). Catalysed by succinate dehydrogenase flavoprotein subunit: Rleg_3978; succinate dehydrogenase iron-sulfur subunit: Rleg_3977; succinate dehydrogenase cytochrome b subunit: Rleg_3980; succinate dehydrogenase membrane anchor subunit: Rleg_3979, Rleg_5889, Rleg_5819.
Ubiquinone + NADH + H+ => Ubiquinol + NAD+. Ubiquinone + NADH + H+ + 4 H+ <=> Ubiquinol + NAD+ + 4 H+ (R11945, EC 7.1.1.2). Catalysed by NADH-quinone oxidoreductase subunit A: Rleg_1351; NADH-quinone oxidoreductase subunit B: Rleg_1352, Rleg_5810; NADH-quinone oxidoreductase subunit C: Rleg_5798, Rleg_1353; NADH-quinone oxidoreductase subunit D: Rleg_1354, Rleg_5799; NADH-quinone oxidoreductase subunit E: Rleg_1356, Rleg_1358; NADH-quinone oxidoreductase subunit F: Rleg_1357; NADH-quinone oxidoreductase subunit G: Rleg_1359; NADH-quinone oxidoreductase subunit H: Rleg_1360; NADH-quinone oxidoreductase subunit I: Rleg_1361; NADH-quinone oxidoreductase subunit J: Rleg_1362; NADH-quinone oxidoreductase subunit K: Rleg_1363; NADH-quinone oxidoreductase subunit L: Rleg_1364; NADH-quinone oxidoreductase subunit M: Rleg_1365; NADH-quinone oxidoreductase subunit N: Rleg_1366.

## Other genes on the map
Rleg_2758: FAD-dependent pyridine nucleotide-disulphide oxidoreductase [K03885; EC 1.6.5.9]
Rleg_3042: ubiquinol-cytochrome c reductase, iron-sulfur subunit [K00411; EC 7.1.1.8]
Rleg_3041: Cytochrome b/b6 domain protein [K00412]
Rleg_3040: cytochrome c1 [K00413]
Rleg_0644: protoheme IX farnesyltransferase [K02257; EC 2.5.1.141]
Rleg_7138: cytochrome o ubiquinol oxidase subunit IV [K02300]
Rleg_2590: conserved hypothetical conserved membrane protein [K02277; EC 7.1.1.9]
Rleg_5945: caa(3)-type oxidase, subunit IV [K02277; EC 7.1.1.9]
Rleg_0647: Cytochrome-c oxidase [K02276; EC 7.1.1.9]
Rleg_2591: cytochrome c oxidase subunit III [K02276; EC 7.1.1.9]
Rleg_2592: cytochrome c oxidase subunit III [K02276; EC 7.1.1.9]
Rleg_5946: cytochrome c oxidase subunit III [K02276; EC 7.1.1.9]
Rleg_5828: cytochrome c oxidase subunit III [K02276; EC 7.1.1.9]
Rleg_0643: cytochrome c oxidase, subunit I [K02274; EC 7.1.1.9]
Rleg_2593: cytochrome c oxidase, subunit I [K02274; EC 7.1.1.9]
Rleg_5947: cytochrome c oxidase, subunit I [K02274; EC 7.1.1.9]
Rleg_5827: cytochrome c oxidase, subunit I [K15408; EC 7.1.1.9]
Rleg_0642: cytochrome c oxidase, subunit II [K02275; EC 7.1.1.9]
Rleg_2594: cytochrome c oxidase subunit II [K02275; EC 7.1.1.9]
Rleg_5948: cytochrome c oxidase, subunit II [K02275; EC 7.1.1.9]
Rleg_5826: cytochrome c oxidase, subunit II [K02275; EC 7.1.1.9]
Rleg_0646: cytochrome c oxidase assembly protein CtaG/Cox11 [K02258]
Rleg_1316: cytochrome oxidase assembly [K02259; EC 1.17.99.9]
Rleg_4962: cytochrome c oxidase, cbb3-type, subunit I [K00404; EC 7.1.1.9]
Rleg_4961: cytochrome c oxidase, cbb3-type, subunit II [K00405]
Rleg_4960: Cbb3-type cytochrome oxidase component [K00407]
Rleg_4959: cytochrome c oxidase, cbb3-type, subunit III [K00406]
Rleg_5825: hypothetical protein [K00406]
Rleg_7137: cytochrome o ubiquinol oxidase, subunit III [K02299]
Rleg_7136: cytochrome o ubiquinol oxidase, subunit I [K02298; EC 7.1.1.3]
Rleg_7135: ubiquinol oxidase, subunit II [K02297; EC 7.1.1.3]
Rleg_6119: cytochrome bd ubiquinol oxidase subunit I [K00425; EC 7.1.1.7]
Rleg_6118: cytochrome d ubiquinol oxidase, subunit II [K00426; EC 7.1.1.7]
Rleg_6117: cyd operon protein YbgT [K00424; EC 7.1.1.7]
Rleg_2595: cytochrome c class I [K08738]
Rleg_4405: cytochrome c class I [K08738]
Rleg_5829: putative cytochrome c protein, class I [K08738]
Rleg_3943: ATP synthase F1, alpha subunit [K02111; EC 7.1.2.2, 7.2.2.1]
Rleg_3941: ATP synthase F1, beta subunit [K02112; EC 7.1.2.2, 7.2.2.1]
Rleg_3942: ATP synthase F1, gamma subunit [K02115]
Rleg_3944: ATP synthase F1, delta subunit [K02113]
Rleg_3939: ATP synthase F1, epsilon subunit [K02114]
Rleg_0554: ATP synthase F0, A subunit [K02108]
Rleg_0556: H+transporting two-sector ATPase B/B' subunit [K02109]
Rleg_0557: H+transporting two-sector ATPase B/B' subunit [K02109]
Rleg_0555: H+transporting two-sector ATPase C subunit [K02110]
Rleg_4029: Inorganic diphosphatase [K01507; EC 3.6.1.1]
Rleg_1244: Polyphosphate kinase [K00937; EC 2.7.4.1]
Rleg_0176: protein of unknown function DUF344 [K22468; EC 2.7.4.34]
Rleg_6349: protein of unknown function DUF344 [K22468; EC 2.7.4.34]

## Modules complete in this genome
Cytochrome c oxidase, cbb3-type (M00156)
Cytochrome bd ubiquinol oxidase (M00153)
NADH:quinone oxidoreductase, prokaryotes (M00144)
Succinate dehydrogenase, prokaryotes (M00149)
Cytochrome bc1 complex respiratory unit (M00151)
Cytochrome c oxidase, prokaryotes (M00155)
Cytochrome o ubiquinol oxidase (M00417)
F-type ATPase, prokaryotes and chloroplasts (M00157)
